Metabolic pathways - Listeria ivanovii subsp. ivanovii PAM 55 (part 5 of 5)
KEGG pathway liv01100
Organism: Listeria ivanovii subsp. ivanovii PAM 55 (Prokaryotes > Bacteria > Bacilli > Listeria)
Genes are placed on KEGG's reference pathway by orthology. The organism may not use every step.

Further reactions
dGDP <=> dGTP. dGTP + Pyruvate <=> dGDP + Phosphoenolpyruvate (R01858, EC 2.7.1.40). Catalysed by pyruvate kinase: pykA.
dGDP <=> dGMP. ATP + dGMP <=> ADP + dGDP (R02090, EC 2.7.4.8). Catalysed by guanylate kinase: LIV_1803.
dCDP <=> dCMP. ATP + dCMP <=> ADP + dCDP (R01665, EC 2.7.4.25). Catalysed by CMP/dCMP kinase: cmk.
Links Enzyme N6-(lipoyl)lysine + 4-Methyl-2-oxopentanoate and [Dihydrolipoyllysine-residue (2-methylpropanoyl)transferase] S-(3-methylbutanoyl)dihydrolipoyllysine. 4-Methyl-2-oxopentanoate + Enzyme N6-(lipoyl)lysine <=> [Dihydrolipoyllysine-residue (2-methylpropanoyl)transferase] S-(3-methylbutanoyl)dihydrolipoyllysine + CO2 (R01702, EC 1.2.4.4). Catalysed by 2-oxoisovalerate dehydrogenase E1 component subunit alpha: LIV_1323; 2-oxoisovalerate dehydrogenase E1 component subunit beta: LIV_1324.
L-Alanine <=> Pyruvate. L-Alanine + NAD+ + H2O <=> Pyruvate + Ammonia + NADH + H+ (R00396, EC 1.4.1.1). Catalysed by alanine dehydrogenase: LIV_1535.
L-Alanine <=> D-Alanine (R00401, EC 5.1.1.1). Catalysed by alanine racemase: dal (LIV_0828).
2,3-Dihydroxytoluene <=> 2-Hydroxy-6-keto-2,4-heptadienoate. 2,3-Dihydroxytoluene + Oxygen <=> 2-Hydroxy-6-keto-2,4-heptadienoate (R04089, EC 1.13.11.2). Catalysed by catechol 2,3-dioxygenase: LIV_0592.
Formate <=> CO2. Formate + NAD+ <=> H+ + CO2 + NADH (R00519, EC 1.17.1.9). Catalysed by formate dehydrogenase major subunit: LIV_2496.
L-Citrulline <=> L-Arginine. L-Arginine + H2O <=> L-Citrulline + Ammonia (R00552, EC 3.5.3.6). Catalysed by arginine deiminase: LIV_0041.
4-Guanidinobutanamide <=> 4-Guanidinobutanoate. 4-Guanidinobutanamide + H2O <=> 4-Guanidinobutanoate + Ammonia (R03180, EC 3.5.1.4). Catalysed by amidase: LIV_0348, LIV_2514.
D-Arginine <=> 5-Guanidino-2-oxopentanoate. D-Arginine + 2-Oxo acid <=> 5-Guanidino-2-oxopentanoate + D-Amino acid (R02924, EC 2.6.1.21). Catalysed by D-alanine transaminase: daaA.
Indole <=> L-Tryptophan. L-Serine + Indole <=> L-Tryptophan + H2O (R00674, EC 4.2.1.20). Catalysed by tryptophan synthase alpha chain: trpA; tryptophan synthase beta chain: trpB.
Pyridoxamine phosphate <=> Pyridoxamine. ATP + Pyridoxamine <=> ADP + Pyridoxamine phosphate (R02493, EC 2.7.1.35). Catalysed by pyridoxine kinase: thiD.
D-Gluconic acid <=> 6-Phospho-D-gluconate. ATP + D-Gluconic acid <=> ADP + 6-Phospho-D-gluconate (R01737, EC 2.7.1.12). Catalysed by gluconokinase: LIV_2667.
O-Phospho-L-serine <=> L-Cysteine. O-Phospho-L-serine + Hydrogen sulfide <=> L-Cysteine + Orthophosphate (R07274, EC 2.5.1.47). Catalysed by cysteine synthase: cysK.
Thymine <=> Thymidine. Thymidine + Orthophosphate <=> Thymine + 2-Deoxy-D-ribose 1-phosphate (R01570, EC 2.4.2.2). Catalysed by pyrimidine-nucleoside phosphorylase: pdp.
Thymidine <=> dTMP. ATP + Thymidine <=> ADP + dTMP (R01567, EC 2.7.1.21). Catalysed by thymidine kinase: LIV_2454.
Biotin <=> Biotinyl-5'-AMP. ATP + Biotin <=> Diphosphate + Biotinyl-5'-AMP (R01074, EC 6.3.4.15). Catalysed by BirA family transcriptional regulator, biotin operon repressor / biotin---[acetyl-CoA-carboxylase] ligase: birA (LIV_1884).
Biotinyl-5'-AMP <=> Holo-[carboxylase]. Biotinyl-5'-AMP + Apo-[carboxylase] <=> AMP + Holo-[carboxylase] (R05145, EC 6.3.4.15). Catalysed by BirA family transcriptional regulator, biotin operon repressor / biotin---[acetyl-CoA-carboxylase] ligase: birA.
HCO3- <=> CO2. HCO3- + H+ <=> CO2 + H2O (R10092, EC 4.2.1.1). Catalysed by carbonic anhydrase: LIV_0745.
Starch <=> Dextrin. Starch <=> Dextrin + Maltose (R02112, EC 3.2.1.133). Catalysed by cyclomaltodextrinase / maltogenic alpha-amylase / neopullulanase: LIV_2118.
Cyclomaltodextrin <=> Maltodextrin. Cyclomaltodextrin + H2O <=> Maltodextrin (R03122, EC 3.2.1.54). Catalysed by cyclomaltodextrinase / maltogenic alpha-amylase / neopullulanase: LIV_2118.
Maltodextrin <=> Maltose. Maltodextrin + H2O <=> Maltose (R11262, EC 3.2.1.133). Catalysed by cyclomaltodextrinase / maltogenic alpha-amylase / neopullulanase: LIV_2118.
Maltose <=> D-Glucose. Maltose + H2O <=> 2 D-Glucose (R00028, EC 3.2.1.20). Catalysed by alpha-glucosidase: LIV_0153.
Maltose <=> D-Glucose. Maltose + Orthophosphate <=> D-Glucose + beta-D-Glucose 1-phosphate (R01555, EC 2.4.1.8). Catalysed by maltose phosphorylase: LIV_2113.
Tetrahydrobiopterin <=> 7,8-Dihydrobiopterin. Tetrahydrobiopterin + NADP+ <=> 7,8-Dihydrobiopterin + NADPH + H+ (R11765, EC 1.5.1.3). Catalysed by dihydrofolate reductase: LIV_1851.
Naringenin <=> Naringenin 7-O-beta-D-glucoside. Naringenin 7-O-beta-D-glucoside + H2O <=> Naringenin + beta-D-Glucose (R13081, EC 3.2.1.21). Catalysed by beta-glucosidase: LIV_1571, LIV_1705; beta-glucosidase: LIV_0301.
(S)-4-Hydroxymandelonitrile <=> Dhurrin. Dhurrin + H2O <=> (S)-4-Hydroxymandelonitrile + beta-D-Glucose (R10035, EC 3.2.1.21). Catalysed by beta-glucosidase: LIV_1571, LIV_1705; beta-glucosidase: LIV_0301.
Reduced FMN <=> FMN. Reduced FMN + NADP+ <=> FMN + NADPH + H+ (R05706, EC 1.5.1.38, 1.5.1.39). Catalysed by FMN reductase: LIV_0900; FMN reductase (NADPH): LIV_0879, LIV_1871; FMN reductase [NAD(P)H]: LIV_2102.
Molybdoenzyme molybdenum cofactor <=> Guanylyl molybdenum cofactor. Molybdoenzyme molybdenum cofactor + GTP <=> Guanylyl molybdenum cofactor + Diphosphate (R11581, EC 2.7.7.77). Catalysed by molybdenum cofactor guanylyltransferase: LIV_0983.
Propanoate <=> Propanoyl-CoA. ATP + Propanoate + CoA <=> AMP + Diphosphate + Propanoyl-CoA (R00925, EC 6.2.1.1). Catalysed by acetyl-CoA synthetase: LIV_2675.
Propanoate <=> Propanoyl-CoA. Acetyl-CoA + Propanoate <=> Acetate + Propanoyl-CoA (R00928, EC 2.8.3.1). Catalysed by propionate CoA-transferase: LIV_2161.
Propanoate <=> Propanoyl phosphate. ATP + Propanoate <=> ADP + Propanoyl phosphate (R01353, EC 2.7.2.1). Catalysed by acetate kinase: AckA2, ackA.
D-Tagatose 6-phosphate <=> D-Tagatose 1,6-bisphosphate. D-Tagatose 6-phosphate + ATP <=> D-Tagatose 1,6-bisphosphate + ADP (R03236, EC 2.7.1.11). Catalysed by 6-phosphofructokinase 1: pfk.
D-Tagatose 1,6-bisphosphate <=> D-Glyceraldehyde 3-phosphate. D-Tagatose 1,6-bisphosphate <=> Glycerone phosphate + D-Glyceraldehyde 3-phosphate (R01069, EC 4.1.2.40). Catalysed by tagatose 1,6-diphosphate aldolase: LIV_0465.
D-Tagatose 6-phosphate <=> D-Tagatose 1,6-bisphosphate. CTP + D-Tagatose 6-phosphate <=> CDP + D-Tagatose 1,6-bisphosphate (R03237, EC 2.7.1.11). Catalysed by 6-phosphofructokinase 1: pfk.
D-Tagatose 6-phosphate <=> D-Tagatose 1,6-bisphosphate. UTP + D-Tagatose 6-phosphate <=> UDP + D-Tagatose 1,6-bisphosphate (R03238, EC 2.7.1.11). Catalysed by 6-phosphofructokinase 1: pfk.
D-Tagatose 6-phosphate <=> D-Tagatose 1,6-bisphosphate. ITP + D-Tagatose 6-phosphate <=> IDP + D-Tagatose 1,6-bisphosphate (R03239, EC 2.7.1.11). Catalysed by 6-phosphofructokinase 1: pfk.
myo-Inositol 4-phosphate <=> myo-Inositol. myo-Inositol 4-phosphate + H2O <=> myo-Inositol + Orthophosphate (R01186, EC 3.1.3.25). Catalysed by myo-inositol-1(or 4)-monophosphatase: LIV_1010.
Glycerone <=> Glycerone phosphate. Phosphoenolpyruvate + Glycerone <=> Pyruvate + Glycerone phosphate (R01012, EC 2.7.1.121). Catalysed by phosphoenolpyruvate---glycerone phosphotransferase subunit DhaK: LIV_2621; phosphoenolpyruvate---glycerone phosphotransferase subunit DhaL: LIV_2622; phosphoenolpyruvate---glycerone phosphotransferase subunit DhaM: LIV_2623.
Agmatine <=> N-Carbamoylputrescine. Agmatine + H2O <=> N-Carbamoylputrescine + Ammonia (R01416, EC 3.5.3.12). Catalysed by agmatine deiminase: LIV_0036, LIV_0038.
Putrescine <=> N-Acetylputrescine. Acetyl-CoA + Putrescine <=> CoA + N-Acetylputrescine (R01154, EC 2.3.1.57). Catalysed by diamine N-acetyltransferase: LIV_0009, LIV_2309.
3,4-Dihydroxymandelaldehyde <=> 3,4-Dihydroxyphenylethyleneglycol. 3,4-Dihydroxyphenylethyleneglycol + NAD+ <=> 3,4-Dihydroxymandelaldehyde + NADH + H+ (R04880, EC 1.1.1.1). Catalysed by acetaldehyde dehydrogenase / alcohol dehydrogenase: LIV_1600.
Creatinine <=> Creatine. Creatinine + H2O <=> Creatine (R01884, EC 3.5.2.10). Catalysed by creatinine amidohydrolase: LIV_2558.
3'-Phosphoadenylyl sulfate <=> Adenylyl sulfate. 3'-Phosphoadenylyl sulfate + H2O <=> Adenylyl sulfate + Orthophosphate (R00508, EC 3.1.3.7). Catalysed by bifunctional oligoribonuclease and PAP phosphatase NrnA: LIV_1531.
Lipoylprotein <=> Enzyme N6-(lipoyl)lysine. Lipoylprotein + Lipoyl-carrier protein E2 <=> Glycine cleavage system H + Enzyme N6-(lipoyl)lysine (R12426, EC 2.3.1.200). Catalysed by lipoyl amidotransferase: LIV_2479.
Galactitol <=> Galactitol 1-phosphate. Galactitol + Protein N(pi)-phospho-L-histidine <=> Galactitol 1-phosphate + Protein histidine (R05570, EC 2.7.1.200). Catalysed by galactitol PTS system EIIA component: LIV_0408, LIV_2085, LIV_2587; galactitol PTS system EIIB component: LIV_0412, LIV_2084, LIV_2586; galactitol PTS system EIIC component: LIV_0413, LIV_2083, LIV_2585.
Lactose <=> Lactose 6'-phosphate. Protein N(pi)-phospho-L-histidine + Lactose <=> Protein histidine + Lactose 6'-phosphate (R04393, EC 2.7.1.207). Catalysed by lactose PTS system EIIA component: LIV_0816.
sn-Glycerol 3-phosphate <=> Glycerone phosphate. sn-Glycerol 3-phosphate + NAD+ <=> Glycerone phosphate + NADH + H+ (R00842, EC 1.1.1.94). Catalysed by glycerol-3-phosphate dehydrogenase (NAD(P)+): gpsA (LIV_1916).
sn-Glycerol 3-phosphate <=> Glycerone phosphate. sn-Glycerol 3-phosphate + NADP+ <=> Glycerone phosphate + NADPH + H+ (R00844, EC 1.1.1.94). Catalysed by glycerol-3-phosphate dehydrogenase (NAD(P)+): gpsA.
sn-Glycerol 3-phosphate <=> Glycerol. ATP + Glycerol <=> ADP + sn-Glycerol 3-phosphate (R00847, EC 2.7.1.30). Catalysed by glycerol kinase: LIV_0979, LIV_1494.
sn-Glycerol 3-phosphate <=> Glycerone phosphate. sn-Glycerol 3-phosphate + FAD <=> Glycerone phosphate + FADH2 (R00848, EC 1.1.5.3). Catalysed by glycerol-3-phosphate dehydrogenase: glpD (LIV_1244).
1,2-Diacyl-sn-glycerol <=> Phosphatidate. ATP + 1,2-Diacyl-sn-glycerol <=> ADP + Phosphatidate (R02240, EC 2.7.1.107). Catalysed by diacylglycerol kinase (ATP): LIV_1730.
Diglucosyldiacylglycerol <=> Glycerophosphoglycoglycerolipid. Phosphatidylglycerol + Diglucosyldiacylglycerol <=> 1,2-Diacyl-sn-glycerol + Glycerophosphoglycoglycerolipid (R05081, EC 2.7.8.20). Catalysed by lipoteichoic acid synthase: LIV_0869.
1,2-Diacyl-sn-glycerol <=> 1,2-Diacyl-3-alpha-D-glucosyl-sn-glycerol. UDP-glucose + 1,2-Diacyl-sn-glycerol <=> UDP + 1,2-Diacyl-3-alpha-D-glucosyl-sn-glycerol (R10850, EC 2.4.1.337). Catalysed by 1,2-diacylglycerol 3-alpha-glucosyltransferase: LIV_2469.
alpha-Kojibiosyldiacylglycerol <=> Glycerophosphoglycoglycerolipid. Phosphatidylglycerol + alpha-Kojibiosyldiacylglycerol <=> 1,2-Diacyl-sn-glycerol + Glycerophosphoglycoglycerolipid (R10849, EC 2.7.8.20). Catalysed by lipoteichoic acid synthase: LIV_0869.
N-Acetyl-D-glucosamine 6-phosphate <=> D-Glucosamine 6-phosphate. N-Acetyl-D-glucosamine 6-phosphate + H2O <=> D-Glucosamine 6-phosphate + Acetate (R02059, EC 3.5.1.25). Catalysed by N-acetylglucosamine-6-phosphate deacetylase: LIV_0902.
N-Acetyl-D-glucosamine 6-phosphate <=> N-Acetyl-D-mannosamine 6-phosphate (R02087, EC 5.1.3.9). Catalysed by N-acylglucosamine-6-phosphate 2-epimerase: LIV_0209, LIV_2745.
N-Acetyl-D-glucosamine 6-phosphate <=> N-Acetylmuramic acid 6-phosphate. (R)-Lactate + N-Acetyl-D-glucosamine 6-phosphate <=> N-Acetylmuramic acid 6-phosphate + H2O (R08555, EC 4.2.1.126). Catalysed by N-acetylmuramic acid 6-phosphate etherase: LIV_1631.
Taurocholate <=> Cholic acid. Taurocholate + H2O <=> Cholic acid + Taurine (R02797, EC 3.5.1.24). Catalysed by choloylglycine hydrolase: bsh (LIV_2050).
Glycocholate <=> Cholic acid. Glycocholate + H2O <=> Cholic acid + Glycine (R05835, EC 3.5.1.24). Catalysed by choloylglycine hydrolase: bsh.
Ethanolamine <=> Acetaldehyde. Ethanolamine <=> Acetaldehyde + Ammonia (R00749, EC 4.3.1.7). Catalysed by ethanolamine ammonia-lyase large subunit: eutB (LIV_1107); ethanolamine ammonia-lyase small subunit: eutC (LIV_1108); ethanolamine utilization protein EutA: eutA (LIV_1106).
CDP-diacylglycerol <=> Phosphatidylglycerophosphate. CDP-diacylglycerol + sn-Glycerol 3-phosphate <=> CMP + Phosphatidylglycerophosphate (R01801, EC 2.7.8.5). Catalysed by CDP-diacylglycerol---glycerol-3-phosphate 3-phosphatidyltransferase: LIV_1347.
Phosphatidylglycerophosphate <=> Phosphatidylglycerol. Phosphatidylglycerophosphate + H2O <=> Phosphatidylglycerol + Orthophosphate (R02029, EC 3.1.3.27). Catalysed by phosphatidylglycerophosphatase: LIV_1448.
Cardiolipin <=> Phosphatidylglycerol. 2 Phosphatidylglycerol <=> Cardiolipin + Glycerol (R07390, EC 2.7.8.-). Catalysed by cardiolipin synthase A/B: LIV_0008, LIV_2413.
D-Glucose 6-phosphate <=> D-Glucose. ATP + D-Glucose <=> ADP + D-Glucose 6-phosphate (R00299, EC 2.7.1.2). Catalysed by glucokinase: LIV_0439, LIV_1290.
D-Glucose 6-phosphate <=> D-Fructose 6-phosphate (R00771, EC 5.3.1.9). Catalysed by glucose-6-phosphate isomerase: pgi.
D-Ornithine <=> 5-Amino-2-oxopentanoic acid. D-Ornithine + 2-Oxo acid <=> 5-Amino-2-oxopentanoic acid + D-Amino acid (R02459, EC 2.6.1.21). Catalysed by D-alanine transaminase: daaA.
Glutathione disulfide <=> Glutathione. 2 Glutathione + NADP+ <=> Glutathione disulfide + NADPH + H+ (R00115, EC 1.8.1.7). Catalysed by glutathione reductase (NADPH): LIV_0848, LIV_1392.
Glutathione disulfide <=> Glutathione. Hydrogen peroxide + 2 Glutathione <=> Glutathione disulfide + 2 H2O (R00274, EC 1.11.1.9). Catalysed by glutathione peroxidase: LIV_0928.
L-Fucose <=> L-Fuculose (R03163, EC 5.3.1.25, 5.3.1.3). Catalysed by L-fucose/D-arabinose isomerase: LIV_0083.
L-Fuculose 1-phosphate <=> Glycerone phosphate. L-Fuculose 1-phosphate <=> Glycerone phosphate + (S)-Lactaldehyde (R02262, EC 4.1.2.17). Catalysed by L-fuculose-phosphate aldolase: LIV_0080, LIV_2081.
L-Asparagine <=> L-Aspartate. L-Asparagine + H2O <=> L-Aspartate + Ammonia (R00485, EC 3.5.1.1). Catalysed by L-asparaginase: LIV_1920.
L-Asparagine <=> L-Aspartate. ATP + L-Aspartate + L-Glutamine + H2O <=> AMP + Diphosphate + L-Asparagine + L-Glutamate (R00578, EC 6.3.5.4). Catalysed by asparagine synthase (glutamine-hydrolysing): ansB (LIV_1639).
ITP <=> IDP. ATP + IDP <=> ADP + ITP (R00722, EC 2.7.4.6). Catalysed by nucleoside-diphosphate kinase: ndk.
Ethanol <=> Acetaldehyde. Ethanol + NAD+ <=> Acetaldehyde + NADH + H+ (R00754, EC 1.1.1.1). Catalysed by acetaldehyde dehydrogenase / alcohol dehydrogenase: LIV_1600.
Maltose 6'-phosphate <=> D-Glucose 6-phosphate. H2O + Maltose 6'-phosphate <=> D-Glucose + D-Glucose 6-phosphate (R00838, EC 3.2.1.122). Catalysed by maltose-6'-phosphate glucosidase: LIV_0077, LIV_1057.
D-Sorbitol <=> D-Fructose. D-Sorbitol + NAD+ <=> D-Fructose + NADH + H+ (R00875, EC 1.1.1.14). Catalysed by L-iditol 2-dehydrogenase: LIV_0411, LIV_2583, LIV_2584.
D-Ribose <=> D-Ribose 5-phosphate. ATP + D-Ribose <=> ADP + D-Ribose 5-phosphate (R01051, EC 2.7.1.15). Catalysed by ribokinase: LIV_2736.
ADP-ribose <=> D-Ribose 5-phosphate. ADP-ribose + H2O <=> AMP + D-Ribose 5-phosphate (R01054, EC 3.6.1.13, 3.6.1.-). Catalysed by ADP-ribose diphosphatase: LIV_1947.
Butanal <=> Butanoyl-CoA. Butanal + CoA + NAD+ <=> Butanoyl-CoA + NADH + H+ (R01172, EC 1.2.1.10). Catalysed by acetaldehyde dehydrogenase (acetylating): LIV_1111; acetaldehyde dehydrogenase / alcohol dehydrogenase: LIV_1600.
Butanoylphosphate <=> Butanoyl-CoA. Butanoyl-CoA + Orthophosphate <=> CoA + Butanoylphosphate (R01174, EC 2.3.1.19). Catalysed by phosphate butyryltransferase: LIV_1320.
O-Acetyl-L-homoserine <=> L-Homocysteine. O-Acetyl-L-homoserine + Hydrogen sulfide <=> L-Homocysteine + Acetate (R01287, EC 2.5.1.49). Catalysed by O-acetylhomoserine (thiol)-lyase: LIV_0525.
2-Oxosuccinamate <=> Oxaloacetate. 2-Oxosuccinamate + H2O <=> Oxaloacetate + Ammonia (R00348, EC 3.5.1.3). Catalysed by omega-amidase: LIV_0259, LIV_1724.
Acyl-[acyl-carrier protein] <=> trans-2,3-Dehydroacyl-[acyl-carrier protein]. Acyl-[acyl-carrier protein] + NADP+ <=> trans-2,3-Dehydroacyl-[acyl-carrier protein] + NADPH + H+ (R01404, EC 1.3.1.10, 1.3.1.104). Catalysed by enoyl-[acyl-carrier protein] reductase I: LIV_0917; enoyl-[acyl-carrier protein] reductase III: LIV_1663.
D-Xylose <=> D-Xylulose (R01432, EC 5.3.1.5). Catalysed by xylose isomerase: xylA.
Cob(I)alamin <=> Cobamide coenzyme. ATP + Cob(I)alamin <=> Triphosphate + Cobamide coenzyme (R01492, EC 2.5.1.154, 2.5.1.17). Catalysed by cob(I)alamin adenosyltransferase: LIV_1140; ethanolamine utilization cobalamin adenosyltransferase: LIV_1113.
Butanoylphosphate <=> Butanoic acid. ATP + Butanoic acid <=> ADP + Butanoylphosphate (R01688, EC 2.7.2.7). Catalysed by butyrate kinase: LIV_1321.
(R)-S-Lactoylglutathione <=> (R)-Lactate. (R)-S-Lactoylglutathione + H2O <=> Glutathione + (R)-Lactate (R01736, EC 3.1.2.6). Catalysed by hydroxyacylglutathione hydrolase: LIV_2156.
O-Acetyl-L-homoserine <=> L-Homoserine. Acetyl-CoA + L-Homoserine <=> CoA + O-Acetyl-L-homoserine (R01776, EC 2.3.1.31). Catalysed by homoserine O-acetyltransferase/O-succinyltransferase: LIV_0524.
O-Acetyl-L-homoserine <=> L-Homocysteine. O-Acetyl-L-homoserine + Thiosulfate + Thioredoxin + H+ <=> L-Homocysteine + Sulfite + Thioredoxin disulfide + Acetate (R02026). Catalysed by cystathionine gamma-synthase: LIV_1655; O-acetylhomoserine (thiol)-lyase: LIV_0525.
(S)-Lactaldehyde <=> Methylglyoxal. (S)-Lactaldehyde + NADP+ <=> Methylglyoxal + NADPH + H+ (R02260, EC 1.1.1.283). Catalysed by methylglyoxal/glyoxal reductase: LIV_0760.
Nicotinamide-beta-riboside <=> Nicotinamide. Nicotinamide-beta-riboside + Orthophosphate <=> Nicotinamide + alpha-D-Ribose 1-phosphate (R02294, EC 2.4.2.1). Catalysed by purine-nucleoside phosphorylase: pnp, LIV_2734; purine-nucleoside phosphorylase: deoD.
Nicotinamide D-ribonucleotide <=> NAD+. ATP + Nicotinamide D-ribonucleotide <=> Diphosphate + NAD+ (R00137, EC 2.7.7.18). Catalysed by nicotinate-nucleotide adenylyltransferase: LIV_1444.
Propane-1,2-diol <=> Propanal. Propane-1,2-diol <=> Propanal + H2O (R02376, EC 4.2.1.28). Catalysed by propanediol dehydratase large subunit: LIV_1085; propanediol dehydratase medium subunit: LIV_1086; propanediol dehydratase small subunit: LIV_1087.
Propane-1-ol <=> Propanal. Propane-1-ol + NAD+ <=> Propanal + NADH + H+ (R02377, EC 1.1.1.202). Catalysed by 1-propanol dehydrogenase: LIV_1098.
L-Rhamnulose <=> L-Rhamnulose 1-phosphate. ATP + L-Rhamnulose <=> ADP + L-Rhamnulose 1-phosphate (R03014, EC 2.7.1.5). Catalysed by rhamnulokinase: LIV_0081.
Deoxycytidine <=> Deoxyuridine. Deoxycytidine + H2O <=> Deoxyuridine + Ammonia (R02485, EC 3.5.4.5). Catalysed by cytidine deaminase: LIV_1420.
Deoxyuridine <=> dUMP. ATP + Deoxyuridine <=> ADP + dUMP (R02099, EC 2.7.1.21). Catalysed by thymidine kinase: LIV_2454.
Deoxyuridine <=> Uracil. Deoxyuridine + Orthophosphate <=> Uracil + 2-Deoxy-D-ribose 1-phosphate (R02484, EC 2.4.2.2, 2.4.2.1). Catalysed by pyrimidine-nucleoside phosphorylase: pdp; purine-nucleoside phosphorylase: pnp, LIV_2734; purine-nucleoside phosphorylase: deoD.
(R)-S-Lactoylglutathione <=> Methylglyoxal. (R)-S-Lactoylglutathione <=> Glutathione + Methylglyoxal (R02530, EC 4.4.1.5). Catalysed by lactoylglutathione lyase: LIV_0340, LIV_1845, LIV_2157.
beta-D-Fructose 6-phosphate <=> alpha-D-Glucose 6-phosphate. alpha-D-Glucose 6-phosphate <=> beta-D-Fructose 6-phosphate (R02740, EC 5.3.1.9). Catalysed by glucose-6-phosphate isomerase: pgi.
2-Deoxy-D-ribose 1-phosphate <=> 2-Deoxy-D-ribose 5-phosphate (R02749, EC 5.4.2.7). Catalysed by phosphopentomutase: drm.
2-Deoxy-D-ribose 5-phosphate <=> D-Glyceraldehyde 3-phosphate. 2-Deoxy-D-ribose 5-phosphate <=> D-Glyceraldehyde 3-phosphate + Acetaldehyde (R01066, EC 4.1.2.4). Catalysed by deoxyribose-phosphate aldolase: dra (LIV_1976).
2-Deoxy-D-ribose 5-phosphate <=> Deoxyribose. 2-Deoxy-D-ribose 5-phosphate + ADP <=> Deoxyribose + ATP (R02750, EC 2.7.1.15). Catalysed by ribokinase: LIV_2736.
3-Oxoacyl-[acyl-carrier protein] <=> (3R)-3-Hydroxyacyl-[acyl-carrier protein]. (3R)-3-Hydroxyacyl-[acyl-carrier protein] + NADP+ <=> 3-Oxoacyl-[acyl-carrier protein] + NADPH + H+ (R02767, EC 1.1.1.100). Catalysed by 3-oxoacyl-[acyl-carrier protein] reductase: LIV_0350, LIV_1345, fabG.
(3R)-3-Hydroxyacyl-[acyl-carrier protein] <=> trans-2,3-Dehydroacyl-[acyl-carrier protein]. (3R)-3-Hydroxyacyl-[acyl-carrier protein] <=> trans-2,3-Dehydroacyl-[acyl-carrier protein] + H2O (R10208, EC 4.2.1.59). Catalysed by 3-hydroxyacyl-[acyl-carrier-protein] dehydratase: LIV_2434.
UDP-N-acetylmuramoyl-L-alanine <=> UDP-N-acetylmuramoyl-L-alanyl-D-glutamate. ATP + UDP-N-acetylmuramoyl-L-alanine + D-Glutamate <=> ADP + Orthophosphate + UDP-N-acetylmuramoyl-L-alanyl-D-glutamate (R02783, EC 6.3.2.9). Catalysed by UDP-N-acetylmuramoylalanine--D-glutamate ligase: murD (LIV_2015).
UDP-N-acetylmuramoyl-L-alanyl-gamma-D-glutamyl-L-lysine <=> UDPMurNAc(oyl-L-Ala-D-gamma-Glu-L-Lys-D-Ala-D-Ala). ATP + UDP-N-acetylmuramoyl-L-alanyl-gamma-D-glutamyl-L-lysine + D-Alanyl-D-alanine <=> ADP + Orthophosphate + UDPMurNAc(oyl-L-Ala-D-gamma-Glu-L-Lys-D-Ala-D-Ala) (R04573, EC 6.3.2.10). Catalysed by UDP-N-acetylmuramoyl-tripeptide--D-alanyl-D-alanine ligase: murF.
UDPMurNAc(oyl-L-Ala-D-gamma-Glu-L-Lys-D-Ala-D-Ala) <=> MurAc(oyl-L-Ala-D-gamma-Glu-L-Lys-D-Ala-D-Ala)-diphospho-undecaprenol. UDPMurNAc(oyl-L-Ala-D-gamma-Glu-L-Lys-D-Ala-D-Ala) + di-trans,poly-cis-Undecaprenyl phosphate <=> UMP + MurAc(oyl-L-Ala-D-gamma-Glu-L-Lys-D-Ala-D-Ala)-diphospho-undecaprenol (R05629, EC 2.7.8.13). Catalysed by phospho-N-acetylmuramoyl-pentapeptide-transferase: mraY.
MurAc(oyl-L-Ala-D-gamma-Glu-L-Lys-D-Ala-D-Ala)-diphospho-undecaprenol <=> Undecaprenyl-diphospho-N-acetylmuramoyl-(N-acetylglucosamine)-L-alanyl-gamma-D-glutamyl-L-lysyl-D-alanyl-D-alanine. MurAc(oyl-L-Ala-D-gamma-Glu-L-Lys-D-Ala-D-Ala)-diphospho-undecaprenol + UDP-N-acetyl-alpha-D-glucosamine <=> Undecaprenyl-diphospho-N-acetylmuramoyl-(N-acetylglucosamine)-L-alanyl-gamma-D-glutamyl-L-lysyl-D-alanyl-D-alanine + UDP (R05662, EC 2.4.1.227). Catalysed by UDP-N-acetylglucosamine--N-acetylmuramyl-(pentapeptide) pyrophosphoryl-undecaprenol N-acetylglucosamine transferase: murG.
Pantetheine <=> Pantetheine 4'-phosphate. ATP + Pantetheine <=> ADP + Pantetheine 4'-phosphate (R02971, EC 2.7.1.33). Catalysed by type I pantothenate kinase: LIV_0864; type III pantothenate kinase: LIV_0191.
3-Mercaptolactate <=> Mercaptopyruvate. 3-Mercaptolactate + NAD+ <=> Mercaptopyruvate + NADH + H+ (R03104, EC 1.1.1.27). Catalysed by L-lactate dehydrogenase: ldh, LIV_1490, LIV_1642.
UDP-N-acetylmuramoyl-L-alanine <=> UDP-N-acetylmuramate. ATP + UDP-N-acetylmuramate + L-Alanine <=> ADP + Orthophosphate + UDP-N-acetylmuramoyl-L-alanine (R03193, EC 6.3.2.8). Catalysed by UDP-N-acetylmuramate--alanine ligase: murC (LIV_1562).
O-Acetyl-L-homoserine <=> L-Cystathionine. O-Acetyl-L-homoserine + L-Cysteine <=> L-Cystathionine + Acetate (R03217, EC 2.5.1.48). Catalysed by cystathionine gamma-synthase: LIV_1655.
2-Carboxy-2,5-dihydro-5-oxofuran-2-acetate <=> 2-Oxo-2,3-dihydrofuran-5-acetate. 2-Carboxy-2,5-dihydro-5-oxofuran-2-acetate <=> 2-Oxo-2,3-dihydrofuran-5-acetate + CO2 (R03470, EC 4.1.1.44). Catalysed by 4-carboxymuconolactone decarboxylase: LIV_2460.
2',3'-Cyclic AMP <=> 3'-AMP. 2',3'-Cyclic AMP + H2O <=> 3'-AMP (R03537, EC 3.1.4.16). Catalysed by 2',3'-cyclic-nucleotide 2'-phosphodiesterase: LIV_1352.
2',3'-Cyclic UMP <=> 3'-UMP. 2',3'-Cyclic UMP + H2O <=> 3'-UMP (R03538, EC 3.1.4.16). Catalysed by 2',3'-cyclic-nucleotide 2'-phosphodiesterase: LIV_1352.
Carbamate <=> Carbamoyl phosphate. ATP + Carbamate <=> ADP + Carbamoyl phosphate (R01395, EC 2.7.2.2, 6.3.5.5). Catalysed by carbamate kinase: LIV_0037; carbamoyl-phosphate synthase large subunit: pyrAB; carbamoyl-phosphate synthase small subunit: pyrAa.
D-Allose 6-phosphate <=> D-Allulose 6-phosphate (R09030, EC 5.3.1.6). Catalysed by ribose 5-phosphate isomerase B: LIV_0403, LIV_0675, LIV_2582, LIV_2594.
L-Selenocysteine <=> L-Alanine + Hydrogen selenide. L-Selenocysteine + Reduced acceptor <=> Hydrogen selenide + L-Alanine + Acceptor (R03599, EC 4.4.1.16). Catalysed by cysteine desulfurase / selenocysteine lyase: LIV_2319.
Glutaminyl-tRNA <=> L-Glutamyl-tRNA(Gln). Glutaminyl-tRNA + L-Glutamate + Orthophosphate + ADP <=> L-Glutamyl-tRNA(Gln) + L-Glutamine + ATP + H2O (R03905, EC 6.3.5.7). Catalysed by aspartyl-tRNA(Asn)/glutamyl-tRNA(Gln) amidotransferase subunit A: gatA (LIV_1732); aspartyl-tRNA(Asn)/glutamyl-tRNA(Gln) amidotransferase subunit B: gatB (LIV_1731); aspartyl-tRNA(Asn)/glutamyl-tRNA(Gln) amidotransferase subunit C: gatC (LIV_1733).
L-Glutamyl-tRNA(Gln) <=> L-Glutamate. ATP + L-Glutamate + tRNA(Gln) <=> AMP + Diphosphate + L-Glutamyl-tRNA(Gln) (R03651, EC 6.1.1.24). Catalysed by nondiscriminating glutamyl-tRNA synthetase: gltX.
2',3'-Cyclic CMP <=> 3'-CMP. 2',3'-Cyclic CMP + H2O <=> 3'-CMP (R03929, EC 3.1.4.16). Catalysed by 2',3'-cyclic-nucleotide 2'-phosphodiesterase: LIV_1352.
O-1-Alk-1-enyl-2-acyl-sn-glycero-3-phosphoethanolamine <=> 1-Alkenyl-2-acylglycerol. O-1-Alk-1-enyl-2-acyl-sn-glycero-3-phosphoethanolamine + H2O <=> 1-Alkenyl-2-acylglycerol + Ethanolamine phosphate (R07381, EC 3.1.4.3). Catalysed by phospholipase C: smcL.
L-Selenocysteine <=> L-Selenocystathionine. O-Phosphorylhomoserine + L-Selenocysteine <=> L-Selenocystathionine + Orthophosphate (R04944, EC 2.5.1.48). Catalysed by cystathionine gamma-synthase: LIV_1655.
L-Selenocystathionine <=> Selenohomocysteine. L-Selenocystathionine + H2O <=> Selenohomocysteine + Ammonia + Pyruvate (R04941, EC 4.4.1.13). Catalysed by cysteine-S-conjugate beta-lyase: LIV_1654; cysteine-S-conjugate beta-lyase: LIV_2281.
Selenohomocysteine <=> L-Selenomethionine. Selenohomocysteine + 5-Methyltetrahydropteroyltri-L-glutamate <=> L-Selenomethionine + Tetrahydropteroyltri-L-glutamate (R09365, EC 2.1.1.13, 2.1.1.14). Catalysed by 5-methyltetrahydropteroyltriglutamate--homocysteine methyltransferase: LIV_1656; methionine synthase / methylenetetrahydrofolate reductase (NADH): LIV_1653.
L-Selenomethionine <=> Selenomethionyl-tRNA(Met). ATP + L-Selenomethionine + tRNA(Met) <=> AMP + Diphosphate + Selenomethionyl-tRNA(Met) (R04773, EC 6.1.1.10). Catalysed by methionyl-tRNA synthetase: metS (LIV_0147).
L-Selenocysteine <=> L-Selenocystathionine. O-Succinyl-L-homoserine + L-Selenocysteine <=> L-Selenocystathionine + Succinate (R04946, EC 2.5.1.48). Catalysed by cystathionine gamma-synthase: LIV_1655.
2',3'-Cyclic GMP <=> Guanosine 3'-phosphate. 2',3'-Cyclic GMP + H2O <=> Guanosine 3'-phosphate (R05135, EC 3.1.4.16). Catalysed by 2',3'-cyclic-nucleotide 2'-phosphodiesterase: LIV_1352.
trans-3-Chloroallyl aldehyde <=> trans-3-Chloro-2-propene-1-ol. trans-3-Chloro-2-propene-1-ol + NAD+ <=> trans-3-Chloroallyl aldehyde + NADH + H+ (R05233, EC 1.1.1.1). Catalysed by acetaldehyde dehydrogenase / alcohol dehydrogenase: LIV_1600.
cis-3-Chloroallyl aldehyde <=> cis-3-Chloro-2-propene-1-ol. cis-3-Chloro-2-propene-1-ol + NAD+ <=> cis-3-Chloroallyl aldehyde + NADH + H+ (R05234, EC 1.1.1.1). Catalysed by acetaldehyde dehydrogenase / alcohol dehydrogenase: LIV_1600.
4-Chlorocatechol <=> 5-Chloro-2-hydroxymuconic semialdehyde. 4-Chlorocatechol + Oxygen <=> 5-Chloro-2-hydroxymuconic semialdehyde (R05406, EC 1.13.11.2). Catalysed by catechol 2,3-dioxygenase: LIV_0592.
Cobalt-precorrin 3 <=> Cobalt-precorrin 4. Cobalt-precorrin 3 + S-Adenosyl-L-methionine <=> Cobalt-precorrin 4 + S-Adenosyl-L-homocysteine (R05809, EC 2.1.1.131). Catalysed by precorrin-3B C17-methyltransferase / cobalt-factor III methyltransferase: cbiH.
D-Sorbitol <=> Sorbitol 6-phosphate. Protein N(pi)-phospho-L-histidine + D-Sorbitol <=> Protein histidine + Sorbitol 6-phosphate (R05820, EC 2.7.1.198). Catalysed by glucitol/sorbitol PTS system EIIA component: LIV_0468; glucitol/sorbitol PTS system EIIB component: LIV_0469; glucitol/sorbitol PTS system EIIC component: LIV_0470.
(R)-Lipoate <=> Lipoyl-AMP. ATP + (R)-Lipoate <=> Diphosphate + Lipoyl-AMP (R07770, EC 6.3.1.20). Catalysed by lipoate---protein ligase: LIV_0703, LIV_0873.
Linamarin <=> Acetone cyanohydrin. Linamarin + H2O <=> Acetone cyanohydrin + beta-D-Glucose (R10040, EC 3.2.1.21). Catalysed by beta-glucosidase: LIV_1571, LIV_1705; beta-glucosidase: LIV_0301.
(S)-2-Aminobutanoate <=> 2-Oxobutanoate. (S)-2-Aminobutanoate + 2-Oxoglutarate <=> 2-Oxobutanoate + L-Glutamate (R10991, EC 2.6.1.42). Catalysed by branched-chain amino acid aminotransferase: LIV_0925.
(R)-Lipoate <=> Enzyme N6-(lipoyl)lysine. ATP + (R)-Lipoate + [Lipoyl-carrier protein]-L-lysine <=> Protein N6-(lipoyl)lysine + AMP + Diphosphate (R11143, EC 6.3.1.20). Catalysed by lipoate---protein ligase: LIV_0703, LIV_0873.
Isomaltose <=> D-Glucose. Isomaltose + H2O <=> alpha-D-Glucose + D-Glucose (R01718, EC 3.2.1.10). Catalysed by oligo-1,6-glucosidase: LIV_0154, LIV_0235.
Acyl-[acyl-carrier protein] <=> Acyl phosphate. Acyl-[acyl-carrier protein] + Orthophosphate <=> Acyl phosphate + Acyl-carrier protein (R12240, EC 2.3.1.274). Catalysed by phosphate acyltransferase: plsX (LIV_1785).
(R)-Lipoate <=> Lipoylprotein. ATP + (R)-Lipoate + Glycine cleavage system H <=> Lipoylprotein + AMP + Diphosphate (R12433, EC 6.3.1.20). Catalysed by lipoate---protein ligase: LIV_0703, LIV_0873.
Dihydrolipoate <=> Dihydrolipoyl-AMP. ATP + Dihydrolipoate <=> Dihydrolipoyl-AMP + Diphosphate (R12434). Catalysed by lipoate---protein ligase: LIV_0703, LIV_0873.
Daidzin <=> Daidzein. Daidzin + H2O <=> Daidzein + beta-D-Glucose (R13051, EC 3.2.1.21). Catalysed by beta-glucosidase: LIV_1571, LIV_1705; beta-glucosidase: LIV_0301.
Acyl-[acyl-carrier protein] + Malonyl-[acyl-carrier protein] <=> 3-Oxoacyl-[acyl-carrier protein] + CO2 + Acyl-carrier protein (R02768, EC 2.3.1.179). Catalysed by 3-oxoacyl-[acyl-carrier-protein] synthase II: LIV_2188.

Other genes on the map
atpB (LIV_2445): Putative H+-transporting ATP synthase chain a [K02108]
atpF (LIV_2443): Putative H+-transporting ATP synthase chain b [K02109]
LIV_0568: Putative ATP synthase C chain [K02110]
atpE (LIV_2444): Putative H+-transporting ATP synthase chain c [K02110]
LIV_0570: Putative ATP synthase alpha chain [K02111; EC 7.1.2.2, 7.2.2.1]
atpA (LIV_2441): Putative H+-transporting ATP synthase chain alpha [K02111; EC 7.1.2.2, 7.2.2.1]
atpD (LIV_2439): Putative H+-transporting ATP synthase chain beta [K02112; EC 7.1.2.2, 7.2.2.1]
atpH (LIV_2442): Putative H+-transporting ATP synthase chain delta [K02113]
atpC (LIV_2438): Putative H+-transporting ATP synthase chain epsilon [K02114]
LIV_0571: Putative ATP synthase gamma chain [K02115]
atpG (LIV_2440): Putative H+-transporting ATP synthase chain gamma [K02115]
LIV_0082: Putative conserved protein encoded by fucose operons [K02431; EC 5.1.3.29]
LIV_0903: Putative glucosamine-6-Phosphate isomerase (EC 5.3.1.10) [K02564; EC 3.5.99.6]
LIV_2270: Putative N-acetylglucosamine-6-phosphate isomerase [K02564; EC 3.5.99.6]
LIV_2301: Putative NADH dehydrogenase [K03885; EC 1.6.5.9]
LIV_2549: Putative NADH dehydrogenase [K03885; EC 1.6.5.9]
pbpA (LIV_1869): Putative penicillin-binding protein 2A [K05366; EC 2.4.99.28, 3.4.16.4]
LIV_2706: Putative D-alanyl-D-alanine carboxypeptidase (penicillin-binding protein 5) [K07258; EC 3.4.16.4]
LIV_1831: Putative similar to D-alanyl-D-alanine carboxypeptidase [K07260; EC 3.4.17.14]
pbpB (LIV_2018): Putative penicillin-binding protein 2B [K08724]
LIV_0263: Putative aminotransferase [K08969; EC 2.6.1.117]
LIV_2216: Putative penicillin-binding protein [K12555; EC 2.4.99.28, 3.4.16.4]
LIV_1397: Putative penicillin-binding protein [K21465]

Modules complete in this genome
Valine/isoleucine biosynthesis, pyruvate => valine / 2-oxobutanoate => isoleucine (M00019)
Cysteine biosynthesis, serine => cysteine (M00021)
Shikimate pathway, phosphoenolpyruvate + erythrose-4P => chorismate (M00022)
Tryptophan biosynthesis, chorismate => tryptophan (M00023)
Tetrahydrofolate biosynthesis, GTP => THF (M00126)
C10-C20 isoprenoid biosynthesis, bacteria (M00364)
Histidine biosynthesis, PRPP => histidine (M00026)
Ornithine biosynthesis, glutamate => ornithine (M00028)
De novo purine biosynthesis, PRPP + glutamine => IMP (M00048)
Adenine ribonucleotide biosynthesis, IMP => ADP,ATP (M00049)
Guanine ribonucleotide biosynthesis, IMP => GDP,GTP (M00050)
Pyrimidine ribonucleotide biosynthesis, UMP => UDP/UTP,CDP/CTP (M00052)
Deoxyribonucleotide biosynthesis, ADP/GDP/CDP/UDP => dATP/dGTP/dCTP/dUTP (M00053)
C1-unit interconversion, prokaryotes (M00140)
Citrate cycle, first carbon oxidation, oxaloacetate => 2-oxoglutarate (M00010)
Glycolysis, core module involving three-carbon compounds (M00002)
Pentose phosphate pathway (Pentose phosphate cycle) (M00004)
PRPP biosynthesis, ribose-5P => PRPP (M00005)
Pentose phosphate pathway, oxidative phase, glucose-6P => ribulose-5P (M00006)
Glycolysis (Embden-Meyerhof pathway), glucose => pyruvate (M00001)
NAD biosynthesis, aspartate => quinolinate => NAD (M00115)
Menaquinone biosynthesis, chorismate (+ polyprenyl-PP) => menaquinol (M00116)
Pantothenate biosynthesis, valine/L-aspartate => pantothenate (M00119)
Lysine biosynthesis, acetyl-DAP pathway, aspartate => lysine (M00525)
Pentose phosphate pathway, non-oxidative phase, fructose-6P => ribose-5P (M00007)
Proline biosynthesis, glutamate => proline (M00015)
Methionine biosynthesis, aspartate => homoserine => methionine (M00017)
Threonine biosynthesis, aspartate => homoserine => threonine (M00018)
Coenzyme A biosynthesis, pantothenate => CoA (M00120)
UDP-Glc biosynthesis, Glc => UDP-Glc (M00549)
Glycine cleavage system (M00621)
Cytochrome aa3-600 menaquinol oxidase (M00416)
Isoleucine biosynthesis, threonine => 2-oxobutanoate => isoleucine (M00570)
F-type ATPase, prokaryotes and chloroplasts (M00157)
Phosphate acetyltransferase-acetate kinase pathway, acetyl-CoA => acetate (M00579)
Leucine biosynthesis, 2-oxoisovalerate => 2-oxoisocaproate (M00432)
Fatty acid biosynthesis, initiation (M00082)
Fatty acid biosynthesis, elongation (M00083)
Pyruvate oxidation, pyruvate => acetyl-CoA (M00307)
Arginine biosynthesis, ornithine => arginine (M00844)
Molybdenum cofactor biosynthesis, GTP => molybdenum cofactor (M00880)
Pyrimidine deoxyribonucleotide biosynthesis, UDP => dTTP (M00938)
Heme biosynthesis, bacteria, glutamyl-tRNA => coproporphyrin III => heme (M00926)
UDP-GlcNAc biosynthesis, prokaryotes, Fru-6P => UDP-GlcNAc (M00909)
Pyridoxal phosphate biosynthesis, R5P + glyceraldehyde-3P + glutamine => pyridoxal-P (M00916)
Cobalamin biosynthesis, anaerobic, uroporphyrinogen III => sirohydrochlorin => cobyrinate a,c-diamide (M00924)
UDP-MurNAc biosynthesis, Fru-6P => UDP-MurNAc (M00995)
